iCTH728 (maranasgroup/iCTH669): Folate biosynthesis
Organism: an organism or community that the file does not name
8 reactions and 4 genes.
The model file names no subsystems; reactions are grouped by the subsystem or pathway that their identifiers have in BiGG, VMH, KEGG or MetaCyc, so a group may be only a fragment of its pathway.

reaction | equation | compartment | EC | gene rule | PMID
DHPS: Dihydropteroate synthase | ABEE_c + 6 hydroxymethyl dihydropterin c → Dihydropteroate_c + H2O_c | cytosol | 2.5.1.15 | CLO1313_RS00870_CDS_1 | -
NTPH: GTP 7,8-8,9-dihydrolase Folate biosynthesis EC:3.5.4.16 | GTP_c + H2O_c → Formamidopyrimidine nucleoside triphosphate | cytosol | 3.5.4.16 | CLO1313_RS14615_CDS_1 | -
FANTPDH: Formamidopyrimidine nucleoside triphosphate 7,8-8,9-dihydrolase Folate biosynthesis EC:3.5.4.16 | Formamidopyrimidine nucleoside triphosphate + H2O_c → 2,5-Diaminopyrimidine nucleoside triphosphate + Formate_c + H plus c | cytosol | 3.5.4.16 | CLO1313_RS14615_CDS_1 | -
APNTPM: 2,5-Diaminopyrimidine nucleoside triphosphate mutase | 2,5-Diaminopyrimidine nucleoside triphosphate ⇌ 2,5-Diamino-6-(5'-triphosphoryl-3',4'-trihydroxy-2'-oxopentyl)- amino-4-oxopyrimidine | cytosol | 3.5.4.16 | CLO1313_RS14615_CDS_1 | -
THFOR1: 5,6,7,8-Tetrahydrofolate:NAD+ oxidoreductase | Folate_c + 2 H plus c + 2 NADH_c → 2 NAD_c + Tetrahydrofolate_c | cytosol | 1.5.1.3 | CLO1313_RS05255_CDS_1 | -
DHFOR: Dihydrofolate:NAD+ oxidoreductase | Dihydrofolate_c + NAD_c → Folate_c + H plus c + NADH_c | cytosol | 1.5.1.3 | CLO1313_RS05255_CDS_1 | -
THFOR2: 5,6,7,8-Tetrahydrofolate:NADP+ oxidoreductase | Folate_c + 2 H plus c + 2 NADPH_c → 2 NADP_c + Tetrahydrofolate_c | cytosol | 1.5.1.3 | CLO1313_RS09110_CDS_1 or CLO1313_RS05255_CDS_1 | -
AHDTPHL: 2-Amino-4-hydroxy-6-(erythro-1,2,3-trihydroxypropyl) dihydropteridine triphosphate 7,8-8,9-dihydrolase Folate biosynthesis EC:3.5.4.16 | 7 8 Dihydroneopterin 3 triphosphate c + H2O_c → 2,5-Diamino-6-(5'-triphosphoryl-3',4'-trihydroxy-2'-oxopentyl)- amino-4-oxopyrimidine | cytosol | 3.5.4.16 | CLO1313_RS14615_CDS_1 | -